A KEGG organism pathway
Organism: Buttiauxella ferragutiae (Prokaryotes > Bacteria > Enterobacteria > Buttiauxella)
Derived from the reference map by orthology, which does not show that the pathway is active here.

Reaction sequence 1
(1) D-Fructose 6-phosphate => D-Glucosamine 6-phosphate. L-Glutamine + D-Fructose 6-phosphate <=> L-Glutamate + D-Glucosamine 6-phosphate (R00768, EC 2.6.1.16). Catalysed by glutamine---fructose-6-phosphate transaminase (isomerizing): glmS (MNO13_00065).
(2) D-Glucosamine 6-phosphate => alpha-D-Glucosamine 1-phosphate. alpha-D-Glucosamine 1-phosphate <=> D-Glucosamine 6-phosphate (R02060, EC 5.4.2.10). Catalysed by phosphoglucosamine mutase: glmM (MNO13_02505).
(3) alpha-D-Glucosamine 1-phosphate => N-Acetyl-alpha-D-glucosamine 1-phosphate. Acetyl-CoA + alpha-D-Glucosamine 1-phosphate <=> CoA + N-Acetyl-alpha-D-glucosamine 1-phosphate (R05332, EC 2.3.1.157). Catalysed by bifunctional UDP-N-acetylglucosamine pyrophosphorylase / glucosamine-1-phosphate N-acetyltransferase: glmU (MNO13_00060).
(4) N-Acetyl-alpha-D-glucosamine 1-phosphate => UDP-N-acetyl-alpha-D-glucosamine. UTP + N-Acetyl-alpha-D-glucosamine 1-phosphate <=> Diphosphate + UDP-N-acetyl-alpha-D-glucosamine (R00416, EC 2.7.7.23). Catalysed by bifunctional UDP-N-acetylglucosamine pyrophosphorylase / glucosamine-1-phosphate N-acetyltransferase: glmU.
(5) UDP-N-acetyl-alpha-D-glucosamine => UDP-N-acetyl-3-(1-carboxyvinyl)-D-glucosamine. Phosphoenolpyruvate + UDP-N-acetyl-alpha-D-glucosamine <=> UDP-N-acetyl-3-(1-carboxyvinyl)-D-glucosamine + Orthophosphate (R00660, EC 2.5.1.7). Catalysed by UDP-N-acetylglucosamine 1-carboxyvinyltransferase: murA (MNO13_02430).
(6) UDP-N-acetyl-3-(1-carboxyvinyl)-D-glucosamine => UDP-N-acetylmuramate. UDP-N-acetylmuramate + NAD+ <=> UDP-N-acetyl-3-(1-carboxyvinyl)-D-glucosamine + NADH + H+ (R03191, EC 1.3.1.98). Catalysed by UDP-N-acetylmuramate dehydrogenase: murB (MNO13_23210). Alternatively: UDP-N-acetylmuramate + NADP+ <=> UDP-N-acetyl-3-(1-carboxyvinyl)-D-glucosamine + NADPH + H+ (R03192, EC 1.3.1.98). Catalysed by UDP-N-acetylmuramate dehydrogenase: murB.

Reaction sequence 2
(1) Sedoheptulose 7-phosphate <=> D-glycero-beta-D-manno-Heptose 7-phosphate (R05645, EC 5.3.1.28). Catalysed by D-sedoheptulose 7-phosphate isomerase: lpcA (MNO13_19470).
(2) D-glycero-beta-D-manno-Heptose 7-phosphate => D-glycero-beta-D-manno-Heptose 1,7-bisphosphate. ATP + D-glycero-beta-D-manno-Heptose 7-phosphate <=> ADP + D-glycero-beta-D-manno-Heptose 1,7-bisphosphate (R05646, EC 2.7.1.167). Catalysed by D-beta-D-heptose 7-phosphate kinase / D-beta-D-heptose 1-phosphate adenosyltransferase: hldE (MNO13_20730).
(3) D-glycero-beta-D-manno-Heptose 1,7-bisphosphate => D-glycero-beta-D-manno-Heptose 1-phosphate. D-glycero-beta-D-manno-Heptose 1,7-bisphosphate + H2O <=> D-glycero-beta-D-manno-Heptose 1-phosphate + Orthophosphate (R05647, EC 3.1.3.82). Catalysed by D-glycero-D-manno-heptose 1,7-bisphosphate phosphatase: gmhB (MNO13_19635).
(4) D-glycero-beta-D-manno-Heptose 1-phosphate => ADP-D-glycero-beta-D-manno-heptose. ATP + D-glycero-beta-D-manno-Heptose 1-phosphate <=> Diphosphate + ADP-D-glycero-beta-D-manno-heptose (R05644, EC 2.7.7.70). Catalysed by D-beta-D-heptose 7-phosphate kinase / D-beta-D-heptose 1-phosphate adenosyltransferase: hldE.
(5) ADP-D-glycero-beta-D-manno-heptose <=> ADP-L-glycero-beta-D-manno-heptose (R05176, EC 5.1.3.20). Catalysed by ADP-L-glycero-D-manno-heptose 6-epimerase: rfaD (MNO13_23955).

Reaction sequence 3
(1) D-Ribulose 5-phosphate => D-Arabinose 5-phosphate. D-Arabinose 5-phosphate <=> D-Ribulose 5-phosphate (R01530, EC 5.3.1.13). Catalysed by arabinose-5-phosphate isomerase: kdsD (MNO13_02390).
(2) D-Arabinose 5-phosphate => 3-Deoxy-D-manno-octulosonate 8-phosphate. 3-Deoxy-D-manno-octulosonate 8-phosphate + Orthophosphate <=> Phosphoenolpyruvate + D-Arabinose 5-phosphate + H2O (R03254, EC 2.5.1.55). Catalysed by 2-dehydro-3-deoxyphosphooctonate aldolase (KDO 8-P synthase): kdsA (MNO13_14300).
(3) 3-Deoxy-D-manno-octulosonate 8-phosphate => 3-Deoxy-D-manno-octulosonate. 3-Deoxy-D-manno-octulosonate 8-phosphate + H2O <=> 3-Deoxy-D-manno-octulosonate + Orthophosphate (R03350, EC 3.1.3.45). Catalysed by 3-deoxy-D-manno-octulosonate 8-phosphate phosphatase (KDO 8-P phosphatase): kdsC (MNO13_02385).
(4) 3-Deoxy-D-manno-octulosonate => CMP-3-deoxy-D-manno-octulosonate. CTP + 3-Deoxy-D-manno-octulosonate <=> Diphosphate + CMP-3-deoxy-D-manno-octulosonate (R03351, EC 2.7.7.38). Catalysed by 3-deoxy-manno-octulosonate cytidylyltransferase (CMP-KDO synthetase): kdsB (MNO13_16645).

Reaction sequence 4
(1) UDP-glucose => UDP-glucuronate. UDP-glucose + H2O + 2 NAD+ <=> UDP-glucuronate + 2 NADH + 2 H+ (R00286, EC 1.1.1.22). Catalysed by UDPglucose 6-dehydrogenase: MNO13_14145.
(2) UDP-glucuronate => UDP-L-Ara4O. UDP-glucuronate + NAD+ <=> UDP-L-Ara4O + CO2 + NADH + H+ (R07658, EC 1.1.1.305). Catalysed by UDP-4-amino-4-deoxy-L-arabinose formyltransferase / UDP-glucuronic acid dehydrogenase (UDP-4-keto-hexauronic acid decarboxylating): arnA (MNO13_11290).
(3) UDP-L-Ara4O => UDP-L-Ara4N. UDP-L-Ara4O + L-Glutamate <=> UDP-L-Ara4N + 2-Oxoglutarate (R07659, EC 2.6.1.87). Catalysed by UDP-4-amino-4-deoxy-L-arabinose-oxoglutarate aminotransferase: arnB (MNO13_11280).
(4) UDP-L-Ara4N => UDP-L-Ara4FN. 10-Formyltetrahydrofolate + UDP-L-Ara4N <=> Tetrahydrofolate + UDP-L-Ara4FN (R07660, EC 2.1.2.13). Catalysed by UDP-4-amino-4-deoxy-L-arabinose formyltransferase / UDP-glucuronic acid dehydrogenase (UDP-4-keto-hexauronic acid decarboxylating): arnA.
(5) UDP-L-Ara4FN => Undecaprenyl phosphate alpha-L-Ara4FN. UDP-L-Ara4FN + di-trans,poly-cis-Undecaprenyl phosphate <=> Undecaprenyl phosphate alpha-L-Ara4FN + UDP (R07661, EC 2.4.2.53). Catalysed by undecaprenyl-phosphate 4-deoxy-4-formamido-L-arabinose transferase: arnC (MNO13_11285).
(6) Undecaprenyl phosphate alpha-L-Ara4FN => Undecaprenyl phosphate alpha-L-Ara4N. Undecaprenyl phosphate alpha-L-Ara4FN + H2O <=> Undecaprenyl phosphate alpha-L-Ara4N + Formate (R07662, EC 3.5.1.-). Catalysed by undecaprenyl phosphate-alpha-L-ara4FN deformylase: arnD (MNO13_11295).

Reaction sequence 5
(1) UDP-N-acetyl-alpha-D-glucosamine => UDP-2-acetamido-2,6-dideoxy-beta-L-arabino-hexos-4-ulose. UDP-N-acetyl-alpha-D-glucosamine <=> UDP-2-acetamido-2,6-dideoxy-beta-L-arabino-hexos-4-ulose + H2O (R09697, EC 4.2.1.115). Catalysed by UDP-N-acetylglucosamine 4,6-dehydratase: fnlA (MNO13_08020).
(2) UDP-2-acetamido-2,6-dideoxy-beta-L-arabino-hexos-4-ulose <=> UDP-2-acetamido-2,6-dideoxy-beta-L-lyxo-4-hexulose (R12553, EC 1.1.1.367). Catalysed by UDP-2-acetamido-2,6-beta-L-arabino-hexul-4-ose reductase: MNO13_08025.
(3) UDP-2-acetamido-2,6-dideoxy-beta-L-lyxo-4-hexulose => UDP-2-acetamido-2,6-dideoxy-beta-L-talose. UDP-2-acetamido-2,6-dideoxy-beta-L-lyxo-4-hexulose + NADPH + H+ <=> UDP-2-acetamido-2,6-dideoxy-beta-L-talose + NADP+ (R12552, EC 1.1.1.367). Catalysed by UDP-2-acetamido-2,6-beta-L-arabino-hexul-4-ose reductase: MNO13_08025.
(4) UDP-2-acetamido-2,6-dideoxy-beta-L-talose <=> UDP-N-acetyl-beta-L-fucosamine (R10676, EC 5.1.3.28). Catalysed by UDP-N-acetyl-L-fucosamine synthase: wecB (MNO13_08030).

Reaction sequence 6
(1) D-Glucose 1-phosphate => dTDP-glucose. dTTP + D-Glucose 1-phosphate <=> Diphosphate + dTDP-glucose (R02328, EC 2.7.7.24). Catalysed by glucose-1-phosphate thymidylyltransferase: rfbA (MNO13_08075).
(2) dTDP-glucose => dTDP-4-oxo-6-deoxy-D-glucose. dTDP-glucose <=> dTDP-4-oxo-6-deoxy-D-glucose + H2O (R06513, EC 4.2.1.46). Catalysed by dTDP-glucose 4,6-dehydratase: rfbB (MNO13_08070).
(3) dTDP-4-oxo-6-deoxy-D-glucose => dTDP-4-amino-4,6-dideoxy-D-galactose. dTDP-4-amino-4,6-dideoxy-D-galactose + 2-Oxoglutarate <=> dTDP-4-oxo-6-deoxy-D-glucose + L-Glutamate (R04438, EC 2.6.1.59). Catalysed by dTDP-4-amino-4,6-dideoxygalactose transaminase: rffA (MNO13_23500).
(4) dTDP-4-amino-4,6-dideoxy-D-galactose => dTDP-4-acetamido-4,6-dideoxy-alpha-D-galactose. Acetyl-CoA + dTDP-4-amino-4,6-dideoxy-D-galactose <=> CoA + dTDP-4-acetamido-4,6-dideoxy-alpha-D-galactose (R10142, EC 2.3.1.210). Catalysed by dTDP-4-amino-4,6-dideoxy-D-galactose acyltransferase: rffC (MNO13_23505).

Reaction sequence 7
(1) alpha-D-Glucose => alpha-D-Glucose 6-phosphate. ATP + alpha-D-Glucose <=> ADP + alpha-D-Glucose 6-phosphate (R01786, EC 2.7.1.2). Catalysed by glucokinase: glk (MNO13_06405).
(2) alpha-D-Glucose 6-phosphate => D-Glucose 1-phosphate. D-Glucose 1-phosphate <=> alpha-D-Glucose 6-phosphate (R00959, EC 5.4.2.2). Catalysed by phosphoglucomutase: pgm (MNO13_17705).
(3) D-Glucose 1-phosphate => UDP-glucose. UTP + D-Glucose 1-phosphate <=> Diphosphate + UDP-glucose (R00289, EC 2.7.7.9). Catalysed by UTP--glucose-1-phosphate uridylyltransferase: galF (MNO13_08000), galU (MNO13_14150).

Reaction sequence 8
(1) D-Fructose 6-phosphate <=> D-Mannose 6-phosphate. D-Mannose 6-phosphate <=> D-Fructose 6-phosphate (R00772, EC 5.3.1.8). Catalysed by mannose-6-phosphate isomerase: manA (MNO13_13835).
(2) D-Mannose 6-phosphate <=> D-Mannose 1-phosphate (R01818, EC 5.4.2.8). Catalysed by phosphomannomutase: MNO13_02785, cpsG (MNO13_07970).
(3) D-Mannose 1-phosphate => GDP-mannose. GTP + D-Mannose 1-phosphate <=> Diphosphate + GDP-mannose (R00885, EC 2.7.7.13). Catalysed by mannose-1-phosphate guanylyltransferase: cpsB (MNO13_07965).

Reaction sequence 9
(1) alpha-D-Galactose => alpha-D-Galactose 1-phosphate. ATP + alpha-D-Galactose <=> ADP + alpha-D-Galactose 1-phosphate (R01092, EC 2.7.1.6). Catalysed by galactokinase: galK (MNO13_07200).
(2) alpha-D-Galactose 1-phosphate => UDP-alpha-D-galactose. UDP-glucose + alpha-D-Galactose 1-phosphate <=> D-Glucose 1-phosphate + UDP-alpha-D-galactose (R00955, EC 2.7.7.12). Catalysed by UDPglucose--hexose-1-phosphate uridylyltransferase: galT (MNO13_07205).

Reaction sequence 10
(1) GDP-mannose => GDP-4-dehydro-6-deoxy-D-mannose. GDP-mannose <=> GDP-4-dehydro-6-deoxy-D-mannose + H2O (R00888, EC 4.2.1.47). Catalysed by GDPmannose 4,6-dehydratase: gmd (MNO13_07945).
(2) GDP-4-dehydro-6-deoxy-D-mannose => GDP-L-fucose. GDP-L-fucose + NADP+ <=> GDP-4-dehydro-6-deoxy-D-mannose + NADPH + H+ (R05692, EC 1.1.1.271). Catalysed by GDP-L-fucose synthase: MNO13_07950.

Reaction sequence 11
(1) UDP-N-acetyl-alpha-D-glucosamine <=> UDP-N-acetyl-D-mannosamine (R00420, EC 5.1.3.14). Catalysed by UDP-N-acetylglucosamine 2-epimerase (non-hydrolysing): wecB (MNO13_23515).
(2) UDP-N-acetyl-D-mannosamine => UDP-N-acetyl-D-mannosaminouronate. UDP-N-acetyl-D-mannosamine + 2 NAD+ + H2O <=> UDP-N-acetyl-D-mannosaminouronate + 2 NADH + 2 H+ (R03317, EC 1.1.1.336). Catalysed by UDP-N-acetyl-D-mannosaminuronic acid dehydrogenase: wecC (MNO13_23510).

Reaction sequence 12 (genes listed for only part of it)
(1) Sedoheptulose 7-phosphate <=> D-glycero-alpha-D-manno-Heptose 7-phosphate (R09769, EC 5.3.1.28). Catalysed by D-sedoheptulose 7-phosphate isomerase: lpcA.
(2) D-glycero-alpha-D-manno-Heptose 7-phosphate => D-glycero-alpha-D-manno-Heptose 1,7-bisphosphate. Reaction R09770. No gene is listed for this step.
(3) D-glycero-alpha-D-manno-Heptose 1,7-bisphosphate => D-glycero-alpha-D-manno-Heptose 1-phosphate. D-glycero-alpha-D-manno-Heptose 1,7-bisphosphate + H2O <=> D-glycero-alpha-D-manno-Heptose 1-phosphate + Orthophosphate (R09771, EC 3.1.3.83). Catalysed by D-glycero-D-manno-heptose 1,7-bisphosphate phosphatase: gmhB.
(4) D-glycero-alpha-D-manno-Heptose 1-phosphate => GDP-D-glycero-alpha-D-manno-heptose. Reaction R09772. No gene is listed for this step.

Further reactions
- UDP-N-acetyl-2-amino-2-deoxy-D-glucuronate => UDP-2-acetamido-2-deoxy-alpha-D-ribo-hex-3-uluronate. UDP-N-acetyl-2-amino-2-deoxy-D-glucuronate + NAD+ <=> UDP-2-acetamido-2-deoxy-alpha-D-ribo-hex-3-uluronate + NADH + H+ (R10140, EC 1.1.1.335). Catalysed by UDP-N-acetyl-2-amino-2-deoxyglucuronate dehydrogenase: MNO13_03405.
- 1,6-Anhydro-N-acetyl-beta-muramate => N-Acetylmuramic acid 6-phosphate. ATP + 1,6-Anhydro-N-acetyl-beta-muramate + H2O <=> ADP + N-Acetylmuramic acid 6-phosphate (R12755, EC 2.7.1.170). Catalysed by anhydro-N-acetylmuramic acid kinase: anmK (MNO13_11510).
- N-Acetyl-D-glucosamine => N-Acetyl-D-glucosamine 6-phosphate. ATP + N-Acetyl-D-glucosamine <=> ADP + N-Acetyl-D-glucosamine 6-phosphate (R01201, EC 2.7.1.59). Catalysed by N-acetylglucosamine kinase: nagK (MNO13_15405).
- UDP-glucuronate <=> UDP-D-galacturonate (R01385, EC 5.1.3.6). Catalysed by UDP-glucuronate 4-epimerase: MNO13_14140.
- UDP-glucose <=> UDP-alpha-D-galactose (R00291, EC 5.1.3.2). Catalysed by UDP-glucose 4-epimerase: galE (MNO13_07210), galE (MNO13_10350).
- D-Glucose 1-phosphate => ADP-glucose. ATP + D-Glucose 1-phosphate <=> Diphosphate + ADP-glucose (R00948, EC 2.7.7.27). Catalysed by glucose-1-phosphate adenylyltransferase: glgC (MNO13_01395).
- alpha-D-Glucose 6-phosphate <=> D-Fructose 6-phosphate (R13199, EC 5.3.1.9). Catalysed by glucose-6-phosphate isomerase: pgi (MNO13_22935).
- D-Fructose => D-Fructose 6-phosphate. ATP + D-Fructose <=> ADP + D-Fructose 6-phosphate (R00760, EC 2.7.1.4). Catalysed by fructokinase: MNO13_05930, MNO13_12655, mak (MNO13_19255).

The pathway described above: Biosynthesis of nucleotide sugars - Buttiauxella ferragutiae
KEGG pathway bft01250
Class: Pathway map

Modules complete in this genome
- CMP-KDO biosynthesis, ribulose-5P => CMP-KDO (M00063)
- ADP-LDmanHep biosynthesis, sedoheptulose-7P => ADP-LDmanHep (M00064)
- UDP-Glc biosynthesis, Glc => UDP-Glc (M00549)
- Und-P-alpha-L-Ara4N biosynthesis, UDP-Glc => UDP-L-Ara4FN => Und-P-alpha-L-Ara4N (M00761)
- UDP-Gal biosynthesis, Gal => UDP-Gal (M00554)
- UDP-L-FucNAc biosynthesis, UDP-GlcNAc => UDP-L-FucNAc (M00923)
- UDP-GlcNAc biosynthesis, prokaryotes, Fru-6P => UDP-GlcNAc (M00909)
- UDP-MurNAc biosynthesis, Fru-6P => UDP-MurNAc (M00995)
- GDP-L-Fuc biosynthesis, GDP-Man => GDP-L-Fuc (M01016)
- UDP-GlcA/GalA biosynthesis, UDP-Glc => UDP-GlcA => UDP-GalA (M00999)
- UDP-ManNAcA biosynthesis, UDP-GlcNAc => UDP-ManNAcA (M01014)
- dTDP-D-Fuc4NAc biosynthesis, Glc-1P => dTDP-D-Fuc4NAc (M01025)
- GDP-Man biosynthesis, Fru-6P => GDP-Man (M01000)
